Vitamin B12 metabolism in Lactobacillus paracasei subsp. paracasei ATCC 25302
Subsystem of AGORA 1.03 Lactobacillus paracasei subsp. paracasei ATCC 25302, a genome-scale metabolic model of Lactobacillus paracasei subsp. paracasei ATCC 25302. It holds 3 reactions and 1 gene.

reaction | equation | compartment | EC | gene rule | PMID
CBIAT: Cobinamide adenyltransferase | ATP + Cobinamide + proton ⇌ Adenosyl cobinamide + triphosphate(5-) | cytosol | 2.5.1.17 | 525337.3.peg.1507 | -
CBLAT: cob(I)alamin adenosyltransferase | ATP + Cob(I)alamin + proton ⇌ Adenosylcobalamin + triphosphate(5-) | cytosol | 2.5.1.17 | 525337.3.peg.1507 | -
CYRDAAT: cob(I)yrinic acid a,c-diamide adenosyltransferase | ATP + Cob(I)yrinate a,c diamide + proton → Adenosyl cobyrinate diamide + triphosphate(5-) | cytosol | 2.5.1.17 | 525337.3.peg.1507 | -